FATTY ACID METABOLISM in an organism or community that the file does not name (part 3 of 7)
Subsystem of reduced_model_S13 (LewisLabUCSD/iCHO3K), a genome-scale metabolic model of an organism or community that the file does not name. It holds 1270 reactions and 128 genes.

373. Carnitine O-Palmitoyltransferase (HMR_2708)
   l-carnitine + 11z-docosenoyl coenzyme a ⇌ CoA + docosenoylcarnitine(11)  (cytosol)
   Genes: Cpt1a or Cpt1c or Cpt1b

374. Carnitine O-Palmitoyltransferase (HMR_2711)
   CoA + octadecatrienoylcarnitine ⇌ l-carnitine + (9Z,12Z,15Z-Octadecatrienoyl) coenzyme A  (cytosol)
   Genes: Cpt1a or Cpt1c or Cpt1b

375. Carnitine O-Palmitoyltransferase (HMR_2733)
   l-carnitine + 11z,14z,17z-eicosatrienoyl coenzyme a ⇌ CoA + 11z,14z,17z-eicosatrienoylcarnitine  (cytosol)
   Genes: Cpt1a or Cpt1c or Cpt1b

376. Carnitine O-Palmitoyltransferase (HMR_2736)
   l-carnitine + 13z,16z,19z-docosatrienoyl coenzyme a ⇌ CoA + 13z,16z,19z-docosatrienoylcarnitine  (cytosol)
   Genes: Cpt1a or Cpt1c or Cpt1b

377. Carnitine O-Palmitoyltransferase (HMR_2739)
   l-carnitine + all-cis-10,13,16,19-docosatetraenoyl-coa ⇌ CoA + 10z,13z,16z,19z-docosatetraenoylcarnitine  (cytosol)
   Genes: Cpt1a or Cpt1c or Cpt1b

378. Carnitine O-Palmitoyltransferase (HMR_2768)
   l-carnitine + cis,cis-11,14-eicosadienoyl-coa ⇌ CoA + 11z,14z-eicosadienoylcarnitine  (cytosol)
   Genes: Cpt1a or Cpt1c or Cpt1b

379. Carnitine O-Palmitoyltransferase (HMR_2771)
   l-carnitine + 13z,16z-docosadienoyl coenzyme a ⇌ H+ + CoA + 13z,16z-docosadienoylcarnitine  (cytosol)
   Genes: Cpt1a or Cpt1c or Cpt1b

380. Carnitine O-Palmitoyltransferase (HMR_2774)
   l-carnitine + cis,cis,cis-10,13,16-docosatrienoyl-coa ⇌ CoA + 10z,13z,16z-docosatrienoylcarnitine  (cytosol)
   Genes: Cpt1a or Cpt1c or Cpt1b

381. carnitine fatty-acyl transferase (HPDCACRNCPT1)
   l-carnitine + heptadecanoyl coa ⇌ CoA + heptadecanoyl carnitine  (cytosol)
   Genes: Cpt1c or Cpt1b or Cpt1a

382. heptadecanoate transport into the mitochondria (HPDCACRNt)
   heptadecanoyl carnitine [cytosol] → heptadecanoyl carnitine [mitochondrion]
   Genes: Slc25a20

383. heptadecanoate transport into the mitochondria (HPDCACRNCPT2)
   CoA + heptadecanoyl carnitine → l-carnitine + heptadecanoyl coa  (mitochondrion)
   Genes: Cpt2

384. acyl-CoA dehydrogenase (n-C17:0) (ACOAD170m)
   FAD + heptadecanoyl coa → FADH2 + (2e)-heptadecenoyl-coa  (mitochondrion)
   Genes: Acadm or Acadl or Acadvl or Acad9

385. 3-hydroxyacyl-CoA dehydratase (n-C17:0) (3HAD170m)
   h2o + (2e)-heptadecenoyl-coa → 3-hydroxyheptadecanoyl-coa  (mitochondrion)
   Genes: Hadha

386. 3-hydroxyacyl-CoA dehydrogenase (n-C17:0) (3HDH170m)
   NAD+ + 3-hydroxyheptadecanoyl-coa → H+ + NADH + 3-oxoheptadecanoyl-coa  (mitochondrion)
   Genes: Hsd17b10 or Hadha or Hadh

387. acetyl-CoA C-acyltransferase (n-C17:0) (ACACT170m)
   CoA + 3-oxoheptadecanoyl-coa → acetyl-coa + pentadecanoyl coenzyme a  (mitochondrion)
   Genes: Acaa2 or Hadhb

388. acyl-CoA dehydrogenase (n-C15:0) (HMR_3182)
   FAD + pentadecanoyl coenzyme a → FADH2 + (2e)-pentadecenoyl coenzyme a  (mitochondrion)
   Genes: Acadm or Acadl or Acadvl or Acad9

389. 3-hydroxyacyl-CoA dehydratase (n-C15:0) (HMR_3183)
   h2o + (2e)-pentadecenoyl coenzyme a → 3-hydroxypentadecanoyl coenzyme a  (mitochondrion)
   Genes: Hadha

390. 3-hydroxyacyl-CoA dehydrogenase (n-C15:0) (HMR_3184)
   NAD+ + 3-hydroxypentadecanoyl coenzyme a → H+ + NADH + 3-oxoisopentadecanoyl-CoA(4-)  (mitochondrion)
   Genes: Hadha or Hadh

391. acetyl-CoA C-acyltransferase (n-C15:0) (ACACT150m)
   CoA + 3-oxoisopentadecanoyl-CoA(4-) → acetyl-coa + tridecanoyl coenzyme a  (mitochondrion)
   Genes: Hadha or Hadhb or Acaa2

392. acyl-CoA dehydrogenase (n-C13:0) (ACOAD130m)
   FAD + tridecanoyl coenzyme a → FADH2 + (2e)-tridecenoyl-coa  (mitochondrion)
   Genes: Acadm or Acadl or Acadvl or Acad9

393. 3-hydroxyacyl-CoA dehydratase (n-C13:0) (3HAD130m)
   h2o + (2e)-tridecenoyl-coa → 3-hydroxytridecanoyl-coa  (mitochondrion)
   Genes: Hadha or Echs1

394. 3-hydroxyacyl-CoA dehydrogenase (n-C13:0) (3HDH130m)
   NAD+ + 3-hydroxytridecanoyl-coa → H+ + NADH + 3-oxotridecanoyl-coa  (mitochondrion)
   Genes: Hsd17b10 or Hadha or Hadh

395. acetyl-CoA C-acyltransferase (n-C13:0) (ACACT130m)
   CoA + 3-oxotridecanoyl-coa → acetyl-coa + undecanoyl coenzyme a  (mitochondrion)
   Genes: Hadha or Hadhb or Acaa2

396. acyl-CoA dehydrogenase (n-C11:0) (HMR_3190)
   FAD + undecanoyl coenzyme a → FADH2 + (2e)-undecenoyl-coa  (mitochondrion)
   Genes: Acadm or Acadl or Acadvl or Acad9

397. 3-hydroxyacyl-CoA dehydratase (n-C11:0) (3HAD110m)
   h2o + (2e)-undecenoyl-coa → 3-hydroxyundecanoyl-coa  (mitochondrion)
   Genes: Hadha or Echs1

398. 3-hydroxyacyl-CoA dehydrogenase (n-C11:0) (3HDH110m)
   NAD+ + 3-hydroxyundecanoyl-coa → H+ + NADH + 3-oxoundecanoyl-coa  (mitochondrion)
   Genes: Hsd17b10 or Hadha or Hadh

399. acetyl-CoA C-acyltransferase (n-C11:0) (ACACT110m)
   CoA + 3-oxoundecanoyl-coa → acetyl-coa + nonanoyl coenzyme a  (mitochondrion)
   Genes: Acaa2 or Hadhb

400. acyl-CoA dehydrogenase (n-C9:0) (HMR_3194)
   FAD + nonanoyl coenzyme a → FADH2 + (2e)-nonenoyl-coa  (mitochondrion)
   Genes: Acadm or Acadl or Acadvl or Acad9

401. 3-hydroxyacyl-CoA dehydratase (n-C9:0) (3HAD90m)
   h2o + (2e)-nonenoyl-coa → (3R)-hydroxynonanoyl-CoA  (mitochondrion)
   Genes: Hadha

402. 3-hydroxyacyl-CoA dehydrogenase (n-C9:0) (3HDH90m)
   NAD+ + (3R)-hydroxynonanoyl-CoA → H+ + NADH + 3-oxononanoyl-coa  (mitochondrion)
   Genes: Hadha or Hadh

403. acetyl-CoA C-acyltransferase (n-C9:0) (ACACT90m)
   CoA + 3-oxononanoyl-coa → acetyl-coa + heptanoyl coenzyme a  (mitochondrion)
   Genes: Acaa2 or Hadhb

404. acyl-CoA dehydrogenase (n-C7:0) (ACOAD70m)
   FAD + heptanoyl coenzyme a → FADH2 + (2e)-heptenoyl-coa  (mitochondrion)
   Genes: Acadm or Acadl or Acadvl or Acad9

405. 3-hydroxyacyl-CoA dehydratase (n-C7:0) (3HAD70m)
   h2o + (2e)-heptenoyl-coa → 3-hydroxyheptanoyl-coa  (mitochondrion)
   Genes: Hadha

406. 3-hydroxyacyl-CoA dehydrogenase (n-C7:0) (3HDH70m)
   NAD+ + 3-hydroxyheptanoyl-coa → H+ + NADH + 3-oxoheptanoyl-coa  (mitochondrion)
   Genes: Hadha or Hadh

407. acetyl-CoA C-acyltransferase (n-C7:0) (ACACT70m)
   CoA + 3-oxoheptanoyl-coa → acetyl-coa + pentanoyl coenzyme a  (mitochondrion)
   Genes: Acaa2 or Hadhb

408. acyl-CoA dehydrogenase (n-C5:0) (ACOAD50m)
   FAD + pentanoyl coenzyme a → FADH2 + (2e)-pentenoyl-coa  (mitochondrion)
   Genes: Acadm or Acadl or Acadvl or Acad9

409. 3-hydroxyacyl-CoA dehydratase (n-C5:0) (3HAD50m)
   h2o + (2e)-pentenoyl-coa → (S)-3-hydroxypentanoyl-CoA  (mitochondrion)
   Genes: Hadha

410. 3-hydroxyacyl-CoA dehydrogenase (n-C5:0) (3HDH50m)
   NAD+ + (S)-3-hydroxypentanoyl-CoA → H+ + NADH + 3-oxopentanoyl-coa  (mitochondrion)
   Genes: Hadha or Hadh

411. acetyl-CoA C-acyltransferase (n-C5:0) (ACACT50m)
   CoA + 3-oxopentanoyl-coa → acetyl-coa + propanoyl-coa  (mitochondrion)
   Genes: Acaa2 or Hadhb

412. Enoyl Coenzyme A Hydratase (HMR_3179)
   h2o + (2e)-heptadecenoyl-coa → 3-hydroxyheptadecanoyl-coa  (mitochondrion)
   Genes: Hadha or Echs1

413. Beta oxidation of long chain fatty acid (odd chain) (FAOXC170150m)
   h2o + CoA + NAD+ + FAD + heptadecanoyl coa → acetyl-coa + H+ + NADH + FADH2 + pentadecanoyl coenzyme a  (mitochondrion)
   Genes: (Acadl or Acadvl or Acad9) and Hadha and Hadhb

414. Dehydrogenation of Heptadecanoyl Coa (HPDECECOAm)
   FAD + heptadecanoyl coa → FADH2 + trans-2-heptadecenoyl-CoA(4-)  (mitochondrion)
   Genes: Acadl

415. Hydrolysis of Heptadecenoyl Coa (HPDECEm)
   h2o + trans-2-heptadecenoyl-CoA(4-) → CoA + H+ + trans-delta-2-heptadecanoic acid  (mitochondrion)
   Genes: LOC100753522 or Acot7 or LOC100761464 or Acot13

416. carnitine O-palmitoyltransferase (LGNCCPT1)
   l-carnitine + Lignoceroyl coenzyme A ⇌ CoA + Tetracosanoyl-carnitine  (cytosol)
   Genes: Cpt1c or Cpt1b or Cpt1a

417. transport into the mitochondria (carnitine) (LGNCCRNt)
   Tetracosanoyl-carnitine [cytosol] → Tetracosanoyl-carnitine [mitochondrion]
   Genes: Slc25a20

418. transport into the mitochondria (carnitine) (LGNCCPT2)
   CoA + Tetracosanoyl-carnitine → l-carnitine + Lignoceroyl coenzyme A  (mitochondrion)
   Genes: Cpt2

419. RE0579 (RE0579M)
   h2o + Lignoceroyl coenzyme A ⇌ CoA + H+ + lignocerate; tetracosanoic acid  (mitochondrion)
   Genes: LOC100772859 or Acot7

420. carnitine O-palmitoyltransferase (LNELDCCPT1)
   l-carnitine + 6Z,9Z-octadecadienoyl-CoA ⇌ CoA + linoelaidyl carnitine  (cytosol)
   Genes: Cpt1b or Cpt1a or Cpt1c

421. transport into the mitochondria (carnitine) (LNELDCCRNt)
   linoelaidyl carnitine [cytosol] → linoelaidyl carnitine [mitochondrion]
   Genes: Slc25a20

422. carnitine transferase (LNELDCCPT2)
   CoA + linoelaidyl carnitine → l-carnitine + 6Z,9Z-octadecadienoyl-CoA  (mitochondrion)
   Genes: Cpt2

423. acyl-CoA dehydrogenase (n-6,C18:2) (ACOAD182n6Em)
   FAD + 6Z,9Z-octadecadienoyl-CoA → FADH2 + trans,trans,trans-2,9,12-octadecatrienoyl-coa  (mitochondrion)
   Genes: Acadm or Acadl or Acadvl or Acad9

424. 3-hydroxyacyl-CoA dehydratase (n-6,C18:2) (3HAD182n6Em)
   h2o + trans,trans,trans-2,9,12-octadecatrienoyl-coa → (3S)-3-Hydroxylinoleoyl-CoA  (mitochondrion)
   Genes: Hadha

425. 3-hydroxyacyl-CoA dehydrogenase (n-6,C18:2) (3HDH182n6Em)
   NAD+ + (3S)-3-Hydroxylinoleoyl-CoA → H+ + NADH + 3-oxo-(9E,12E)-octadecadienoyl-CoA  (mitochondrion)
   Genes: Hsd17b10 or Hadha or Hadh

426. acetyl-CoA C-acyltransferase (n-6,C18:2) (ACACT182n6Em)
   CoA + 3-oxo-(9E,12E)-octadecadienoyl-CoA → acetyl-coa + trans7,10-hexadecadienoyl coenzyme a  (mitochondrion)
   Genes: Acaa2 or Hadhb

427. acyl-CoA dehydrogenase (n-6,C16:2) (ACOAD162n6em)
   FAD + trans7,10-hexadecadienoyl coenzyme a → FADH2 + trans,trans,trans-2,7,10-hexadecatrienoyl-coa  (mitochondrion)
   Genes: Acadm or Acadl or Acadvl or Acad9

428. 3-hydroxyacyl-CoA dehydratase (n-6,C16:2) (3HAD162n6em)
   h2o + trans,trans,trans-2,7,10-hexadecatrienoyl-coa → (S)-3-Hydroxy-7Z,10Z-Hexadecadienoyl-CoA  (mitochondrion)
   Genes: Hadha

429. 3-hydroxyacyl-CoA dehydrogenase (n-6,C16:2) (3HDH162n6em)
   NAD+ + (S)-3-Hydroxy-7Z,10Z-Hexadecadienoyl-CoA → H+ + NADH + 3-Oxo-7Z,10Z-Hexadecadienoyl-CoA  (mitochondrion)
   Genes: Hsd17b10 or Hadha or Hadh

430. acetyl-CoA C-acyltransferase (n-6,C16:2) (ACACT162n6em)
   CoA + 3-Oxo-7Z,10Z-Hexadecadienoyl-CoA → acetyl-coa + trans5,8tetradecadienoyl coenzyme a  (mitochondrion)
   Genes: Acaa2 or Hadhb

431. acyl-CoA dehydrogenase (n-6,C14:2) (ACOAD142n6em)
   FAD + trans5,8tetradecadienoyl coenzyme a → FADH2 + trans,trans,trans-2,5,8-tetradecatrienoyl-coa  (mitochondrion)
   Genes: Acadm or Acadl or Acadvl or Acad9

432. 3-hydroxyacyl-CoA dehydratase (n-6,C14:2) (3HAD142n6em)
   h2o + trans,trans,trans-2,5,8-tetradecatrienoyl-coa → (S)-3-hydroxy-(5E,8E)-tetradecadienoyl-CoA  (mitochondrion)
   Genes: Hadha

433. 3-hydroxyacyl-CoA dehydrogenase (n-6,C14:2) (3HDH142n6em)
   NAD+ + (S)-3-hydroxy-(5E,8E)-tetradecadienoyl-CoA → H+ + NADH + (S)-3-hydroxy-(5E,8E)-tetradecadienoyl-CoA  (mitochondrion)
   Genes: Hsd17b10 or Hadha or Hadh

434. acetyl-CoA C-acyltransferase (n-6,C14:2) (ACACT142n6em)
   CoA + (S)-3-hydroxy-(5E,8E)-tetradecadienoyl-CoA → acetyl-coa + trans 3,6 dodecadienoyl coenzyme a  (mitochondrion)
   Genes: Acaa2 or Hadhb

435. Dodecenoyl-CoA isomerase (n-6,C12:2) (FAOXTC122m)
   trans 3,6 dodecadienoyl coenzyme a ⇌ trans 2,6 dodecadienoyl coenzyme a  (mitochondrion)
   Genes: Eci1

436. 3-hydroxyacyl-CoA dehydratase (n-6,C12:1) (3HAD121n6em)
   h2o + trans 2,6 dodecadienoyl coenzyme a → (3s)-3-hydroxydodec-cis-6-enoyl-coa  (mitochondrion)
   Genes: Hadha

437. Hydrolysis of Trans7, 10-Hexadecadienoylcoa to 7Z, 10Z-Hexadecadienoic Acid (THEXDDm)
   h2o + trans7,10-hexadecadienoyl coenzyme a → CoA + H+ + 7z,10z-hexadecadienoic acid  (mitochondrion)
   Genes: Acot13

438. 3-hydroxyacyl-CoA dehydrogenase (n-6,C18:2) (RE0512M)
   NAD+ + (3S)-3-Hydroxylinoleoyl-CoA → H+ + NADH + 3-oxolinoleoyl-coa; 3-oxo-(9z,12z)-9,12-octadecadienoyl coa  (mitochondrion)
   Genes: Hadha

439. acetyl-CoA C-acyltransferase (n-6,C18:2) (RE1531M)
   CoA + 3-oxolinoleoyl-coa; 3-oxo-(9z,12z)-9,12-octadecadienoyl coa → acetyl-coa + cis,cis-palmito-7,10-dienoyl coenzyme a  (mitochondrion)
   Genes: Acaa2 or Hadhb

440. Beta oxidation of fatty acid (FAOXC162_7Z_10Zm)
   h2o + CoA + NAD+ + FAD + cis,cis-palmito-7,10-dienoyl coenzyme a → acetyl-coa + H+ + NADH + FADH2 + cis,cis-myristo-5,8-dienoyl coenzyme a  (mitochondrion)
   Genes: (Acadvl or Acadl) and Hadha and Hadhb

441. acyl-CoA dehydrogenase (n-6,C16:2) (RE1517M)
   FAD + cis,cis-palmito-7,10-dienoyl coenzyme a → FADH2 + trans,cis,cis-2,7,10-hexadecatrienoyl-coa  (mitochondrion)
   Genes: Acadl or Acadvl or Acad9

442. 3-hydroxyacyl-CoA dehydratase (n-6,C16:2) (RE1522M)
   h2o + trans,cis,cis-2,7,10-hexadecatrienoyl-coa ⇌ (3S)-3-Hydroxy-cis,cis-palmito-7,10-dienoyl-CoA  (mitochondrion)
   Genes: Hadha

443. 3-hydroxyacyl-CoA dehydrogenase (n-6,C16:2) (RE1525M)
   NAD+ + (3S)-3-Hydroxy-cis,cis-palmito-7,10-dienoyl-CoA → H+ + NADH + 3-oxo-(7Z,10Z)-hexadecadienoyl-CoA  (mitochondrion)
   Genes: Hadha

444. acetyl-CoA C-acyltransferase (n-6,C16:2) (RE1532M)
   CoA + 3-oxo-(7Z,10Z)-hexadecadienoyl-CoA → acetyl-coa + cis,cis-myristo-5,8-dienoyl coenzyme a  (mitochondrion)
   Genes: Acaa2 or Hadhb

445. 3-hydroxyacyl-CoA dehydratase (n-6,C18:2) (RE1523M)
   h2o + trans,cis,cis-2,9,12-octadecatrienoyl coenzyme a ⇌ (3S)-3-Hydroxylinoleoyl-CoA  (mitochondrion)
   Genes: Hadha

446. Enoyl Coenzyme A Hydratase (HMR_3409)
   8 h2o + 8 CoA + 8 NAD+ + 6 FAD + 6Z,9Z-octadecadienoyl-CoA → 9 acetyl-coa + 8 H+ + 8 NADH + 6 FADH2  (mitochondrion)
   Genes: Hsd17b10 or Acadvl or Acadl or Acadm or Echs1 or Hadhb or Acaa2 or Acad9

447. Palmitoyl-CoA:L-carnitine O-palmitoyltransferase Fatty acid metabolism EC:2.3.1.21 (LNLCCPT1)
   l-carnitine + linoleic coenzyme a ⇌ CoA + linoleyl carnitine  (cytosol)
   Genes: Cpt1c or Cpt1b or Cpt1a

448. transport into the mitochondria (carnitine) (LNLCCRNt)
   linoleyl carnitine [cytosol] → linoleyl carnitine [mitochondrion]
   Genes: Slc25a20

449. carnitine transferase (LNLCCPT2)
   CoA + linoleyl carnitine → l-carnitine + linoleic coenzyme a  (mitochondrion)
   Genes: Cpt2

450. mitochondrial acyl-CoA thioesterase (C18:13) (ACOATE1813m)
   h2o + linoleic coenzyme a → CoA + H+ + Linoleic Acid  (mitochondrion)
   Genes: Acot7 or Acot11 or Acot13 or Them4 or Them5

451. Long-Chain-Fatty-Acid- Coenzyme A Ligase (RE1514M)
   CoA + atp c10h12n5o13p3 + Linoleic Acid ⇌ amp c10h12n5o7p + diphosphate + linoleic coenzyme a  (mitochondrion)
   Genes: Acsl4 or Acsl3 or Acsl1 or Acsl5 or Acsl6

452. Beta oxidation of fatty acid (FAOXC182_9Z_12Zm)
   h2o + CoA + NAD+ + FAD + linoleic coenzyme a → acetyl-coa + H+ + NADH + FADH2 + cis,cis-palmito-7,10-dienoyl coenzyme a  (mitochondrion)
   Genes: (Acadl or Acadvl) and Hadha and Hadhb

453. Fatty Acid Beta Oxidation (C18:2->C16:2), Mitochondrial (FAOXC182C162m)
   h2o + CoA + NAD+ + FAD + linoleic coenzyme a → acetyl-coa + H+ + NADH + FADH2 + 7,10-hexadecadienoyl coenzyme a  (mitochondrion)
   Genes: (Acadl or Acadvl) and Hadha and Hadhb

454. Fatty Acid Beta Oxidation (C16:2->C14:2), Mitochondrial (FAOXC162C142m)
   h2o + CoA + NAD+ + FAD + 7,10-hexadecadienoyl coenzyme a → acetyl-coa + H+ + NADH + FADH2 + cis,cis-myristo-5,8-dienoyl coenzyme a  (mitochondrion)
   Genes: Acadvl and Hadha and Hadhb

455. acyl-CoA dehydrogenase (n-6,C18:2) (RE1516M)
   FAD + linoleic coenzyme a → FADH2 + trans,cis,cis-2,9,12-octadecatrienoyl coenzyme a  (mitochondrion)
   Genes: Acadl or Acadvl or Acad9

456. carnitine O-palmitoyltransferase (LNLNCACPT1)
   l-carnitine + (9Z,12Z,15Z-Octadecatrienoyl) coenzyme A ⇌ CoA + alpha-linolenyl carnitine  (cytosol)
   Genes: Cpt1c or Cpt1b or Cpt1a

457. transport into the mitochondria (carnitine) (LNLNCACRNt)
   alpha-linolenyl carnitine [cytosol] → alpha-linolenyl carnitine [mitochondrion]
   Genes: Slc25a20

458. carnitine transferase (LNLNCACPT2)
   CoA + alpha-linolenyl carnitine → l-carnitine + (9Z,12Z,15Z-Octadecatrienoyl) coenzyme A  (mitochondrion)
   Genes: Cpt2

459. 3-hydroxyacyl-CoA dehydratase (n-3,C18:3) (3HAD183n3m)
   h2o + (9Z,12Z,15Z-Octadecatrienoyl) coenzyme A ⇌ (S)-3-hyroxy-(9Z,12Z,15Z)-octadecatrienoyl-CoA  (mitochondrion)
   Genes: Hadha

460. 3-hydroxyacyl-CoA dehydrogenase (n-3,C18:3) (3HDH183n3m)
   NAD+ + (S)-3-hyroxy-(9Z,12Z,15Z)-octadecatrienoyl-CoA → H+ + NADH + 3-oxo-(9Z,12Z,15Z)-octadecatrienoyl-CoA  (mitochondrion)
   Genes: Hadha

461. acetyl-CoA C-acyltransferase (n-3,C18:3) (ACACT183n3m)
   CoA + 3-oxo-(9Z,12Z,15Z)-octadecatrienoyl-CoA → acetyl-coa + (7Z,10Z,13Z)-hexadecatrienoyl-CoA  (mitochondrion)
   Genes: Acaa2 or Hadhb

462. acyl-CoA dehydrogenase (n-3,C16:3) (ACOAD163n3m)
   FAD + (7Z,10Z,13Z)-hexadecatrienoyl-CoA → FADH2 + 2,7,10,13-hexadecatetraenoyl coenzyme a  (mitochondrion)
   Genes: Acadl or Acadvl or Acad9

463. 3-hydroxyacyl-CoA dehydratase (n-3,C16:3) (3HAD163n3m)
   h2o + 2,7,10,13-hexadecatetraenoyl coenzyme a ⇌ (S)-3-hydroxy-(7Z,10Z,13Z)-hexadecatrienoyl-CoA  (mitochondrion)
   Genes: Hadha

464. 3-hydroxyacyl-CoA dehydrogenase (n-3,C16:3) (3HDH163n3m)
   NAD+ + (S)-3-hydroxy-(7Z,10Z,13Z)-hexadecatrienoyl-CoA → H+ + NADH + 3-oxo-(7Z,10Z,13Z)-hexadecatrienoyl-CoA  (mitochondrion)
   Genes: Hadha

465. acetyl-CoA C-acyltransferase (n-3,C16:3) (ACACT163n3m)
   CoA + 3-oxo-(7Z,10Z,13Z)-hexadecatrienoyl-CoA → acetyl-coa + cis,cis,cis-5,8,11-tetradecatrienoyl-coa  (mitochondrion)
   Genes: Acaa2 or Hadhb

466. acyl-CoA dehydrogenase (n-3,C14:3) (ACOAD143n3m)
   FAD + cis,cis,cis-5,8,11-tetradecatrienoyl-coa → FADH2 + (2Z,5Z,8Z,11Z)-tetradecatetraenoyl-CoA  (mitochondrion)
   Genes: Acadm or Acadl

467. 3-hydroxyacyl-CoA dehydratase (n-3,C14:3) (3HAD143n3m)
   h2o + (2Z,5Z,8Z,11Z)-tetradecatetraenoyl-CoA ⇌ (S)-3-hydroxy-(5Z,8Z,11Z)-tetradecatrienoyl-CoA  (mitochondrion)
   Genes: Hadha

468. 3-hydroxyacyl-CoA dehydrogenase (n-3,C14:3) (3HDH143n3m)
   NAD+ + (S)-3-hydroxy-(5Z,8Z,11Z)-tetradecatrienoyl-CoA → H+ + NADH + 3-oxo-(5Z,8Z,11Z)-tetradecatrienoyl-CoA  (mitochondrion)
   Genes: Hadha

469. acetyl-CoA C-acyltransferase (n-3,C14:3) (ACACT143n3m)
   CoA + 3-oxo-(5Z,8Z,11Z)-tetradecatrienoyl-CoA → acetyl-coa + cis,cis,cis-3,6,9-dodecatrienoyl-coa  (mitochondrion)
   Genes: Acaa2 or Hadhb

470. Dodecenoyl-CoA isomerase (n-3,C12:3) (DDCI123n3m)
   (2e,6z,9z)-dodecatrienoyl-coa ⇌ cis,cis,cis-3,6,9-dodecatrienoyl-coa  (mitochondrion)
   Genes: Eci2 or Eci1

471. Hydrolysis of 7, 10, 13-Hexadecatrienoylcoa to 7, 10, 13-Hexadecatrienoic Acid (HEXDTRm)
   h2o + (7Z,10Z,13Z)-hexadecatrienoyl-CoA → CoA + H+ + (z,z,z)-7,10,13-hexadecatrienoic acid  (mitochondrion)
   Genes: Acot7 or LOC100761464 or Acot13

472. Enoyl Coenzyme A Hydratase (HMR_3426)
   8 h2o + 8 CoA + 8 NAD+ + 5 FAD + (9Z,12Z,15Z-Octadecatrienoyl) coenzyme A → 9 acetyl-coa + 8 H+ + 8 NADH + 5 FADH2  (mitochondrion)
   Genes: Hsd17b10 or Acadvl or Acadl or Acadm or Echs1 or Hadhb or Acaa2 or Acad9

473. carnitine O-palmitoyltransferase (LNLNCGCPT1)
   l-carnitine + gamma-linolenoyl-coa ⇌ CoA + gamma-linolenyl carnitine  (cytosol)
   Genes: Cpt1c or Cpt1b or Cpt1a

474. transport into the mitochondria (carnitine) (LNLNCGCRNt)
   gamma-linolenyl carnitine [cytosol] → gamma-linolenyl carnitine [mitochondrion]
   Genes: Slc25a20

475. carnitine transferase (LNLNCGCPT2)
   CoA + gamma-linolenyl carnitine → l-carnitine + gamma-linolenoyl-coa  (mitochondrion)
   Genes: Cpt2

476. carnitine O-palmitoyltransferase (NRVNCCPT1)
   l-carnitine + nervonyl coenzyme a ⇌ CoA + nervonyl carnitine; cis-15-tetracosenoyl carnitin 24:1 cis,  (cytosol)
   Genes: Cpt1c or Cpt1b or Cpt1a

477. transport into the mitochondria (carnitine) (NRVNCCRNt)
   nervonyl carnitine; cis-15-tetracosenoyl carnitin 24:1 cis, [cytosol] → nervonyl carnitine; cis-15-tetracosenoyl carnitin 24:1 cis, [mitochondrion]
   Genes: Slc25a20

478. carnitine transferase (NRVNCCPT2)
   CoA + nervonyl carnitine; cis-15-tetracosenoyl carnitin 24:1 cis, → l-carnitine + nervonyl coa; (z)-tetracos-15-enoyl coa  (mitochondrion)
   Genes: Cpt2

479. transport of 11-octadecenoyl carnitine into the mitochondrial matrix (OCD11COACPT1)
   l-carnitine + cis-vaccenoyl CoA ⇌ CoA + 11-octadecenoyl carnitine  (cytosol)
   Genes: Cpt1a or Cpt1b or Cpt1c

480. transport of 11-octadecenoyl carnitine into the mitochondrial matrix (OCD11CRNCACT)
   11-octadecenoyl carnitine [cytosol] ⇌ 11-octadecenoyl carnitine [mitochondrion]
   Genes: Slc25a20

481. transport of 11-octadecenoyl carnitine into the mitochondrial matrix (OCD11CRNCPT2)
   CoA + 11-octadecenoyl carnitine → l-carnitine + cis-vaccenoyl CoA  (mitochondrion)
   Genes: Cpt2

482. acyl-CoA dehydrogenase (n-c18:1(n-7)) (ACOAD181m)
   FAD + cis-vaccenoyl CoA → FADH2 + (2E,9Z)-octadecadienoyl-CoA(4-)  (mitochondrion)
   Genes: Acadm or Acadl or Acadvl or Acad9

483. Enoyl Coenzyme A Hydratase (HMR_3245)
   h2o + (2E,9Z)-octadecadienoyl-CoA(4-) → (s)-3-hydroxy-11-cis-octadecenoyl coenzyme a  (mitochondrion)
   Genes: Hadha or Echs1

484. 3-Hydroxyacyl Coenzyme A Dehydrogenase (HMR_3246)
   NAD+ + (s)-3-hydroxy-11-cis-octadecenoyl coenzyme a → H+ + NADH + (11Z)-3-oxooctadecenoyl-CoA  (mitochondrion)
   Genes: Hsd17b10 or Hadha or Hadh

485. Acetyl Coenzyme A C-Acyltransferase (HMR_3247)
   CoA + (11Z)-3-oxooctadecenoyl-CoA → acetyl-coa + hexadec-2-enoyl-CoA  (mitochondrion)
   Genes: Hadha or Hadhb or Acaa2

486. 3-hydroxyacyl-CoA dehydratase (n-c18:1(n-7)) (r1474)
   h2o + (2E,9Z)-octadecadienoyl-CoA(4-) ⇌ (S)-3-hyroxy-(9Z)-octadecenoyl-CoA  (mitochondrion)
   Genes: Hadha or Echs1 or Ehhadh

487. 3-hydroxyacyl-CoA dehydrogenase (n-c18:1(n-7)) (r1477)
   NAD+ + (S)-3-hyroxy-(9Z)-octadecenoyl-CoA → H+ + NADH + 3-oxo-(9Z)-octadecenoyl-CoA  (mitochondrion)
   Genes: Hadha or Ehhadh or Hadh or Hsd17b10 or Hadhb

488. acetyl-CoA C-acyltransferase (n-9,C18:1) (HMR_3229)
   CoA + 3-oxo-(9Z)-octadecenoyl-CoA → acetyl-coa + 7z-hexadecenoyl coenzyme a  (mitochondrion)
   Genes: Acaa2 or Hadhb

489. Beta oxidation fatty acid (FAOXC161_7Zm)
   h2o + CoA + NAD+ + FAD + 7z-hexadecenoyl coenzyme a → acetyl-coa + H+ + NADH + FADH2 + (5Z)-tetradecenoyl-CoA(4-)  (mitochondrion)
   Genes: (Acadvl or Acadl) and Hadha and Hadhb

490. acyl-CoA dehydrogenase (n-5,C14:1) (HMR_3234)
   FAD + (5Z)-tetradecenoyl-CoA(4-) → FADH2 + trans,cis-myristo-2,5-dienoyl coenzyme a  (mitochondrion)
   Genes: Acadm or Acadl or Acadvl or Acad9

491. 3-hydroxyacyl-CoA dehydratase (n-5,C14:1) (HMR_3235)
   h2o + trans,cis-myristo-2,5-dienoyl coenzyme a ⇌ (3S,5Z)-3-hydroxytetradec-5-enoyl-CoA(4-)  (mitochondrion)
   Genes: Hadha

492. 3-hydroxyacyl-CoA dehydrogenase (n-5,C14:1) (HMR_3236)
   NAD+ + (3S,5Z)-3-hydroxytetradec-5-enoyl-CoA(4-) → H+ + NADH + 3-oxomyrist-5-enoyl coenzyme a  (mitochondrion)
   Genes: Hadha

493. acetyl-CoA C-acyltransferase (n-5,C14:1) (HMR_3237)
   CoA + 3-oxomyrist-5-enoyl coenzyme a → acetyl-coa + 3Z-dodecenoyl-CoA  (mitochondrion)
   Genes: Acaa2 or Hadhb

494. acyl-CoA dehydrogenase (n-7,C16:1) (HMR_3230)
   FAD + 7z-hexadecenoyl coenzyme a → FADH2 + trans,cis-hexadeca-2,7-dienoyl coenzyme a  (mitochondrion)
   Genes: Acadl or Acadvl or Acad9

495. 3-hydroxyacyl-CoA dehydratase (n-7,C16:1) (HMR_3231)
   h2o + trans,cis-hexadeca-2,7-dienoyl coenzyme a ⇌ (s)-3-hydroxy-7-hexadecenoyl coenzyme a  (mitochondrion)
   Genes: Hadha

496. 3-hydroxyacyl-CoA dehydrogenase (n-7,C16:1) (HMR_3232)
   NAD+ + (s)-3-hydroxy-7-hexadecenoyl coenzyme a → H+ + NADH + (7Z)-3-oxohexadecenoyl-CoA(4-)  (mitochondrion)
   Genes: Hadha

497. acetyl-CoA C-acyltransferase (n-7,C16:1) (HMR_3233)
   CoA + (7Z)-3-oxohexadecenoyl-CoA(4-) → acetyl-coa + (5Z)-tetradecenoyl-CoA(4-)  (mitochondrion)
   Genes: Acaa2 or Hadhb

498. acetyl-CoA C-acyltransferase (n-c18:1(n-7)) (r1481)
   CoA + 3-oxo-(9Z)-octadecenoyl-CoA → acetyl-coa + hexadec-2-enoyl-CoA  (mitochondrion)
   Genes: Acaa2 or Hadhb or Scp2

499. acyl-coenzyme A thioesterase (n-C18:1CoA) (ACOATE1811m)
   h2o + cis-vaccenoyl CoA → CoA + H+ + trans-vaccenate  (mitochondrion)
   Genes: Acot7 or Acot11 or Acot13 or Them4 or Them5

500. Beta oxidation fatty acid (FAOXC181_11Em)
   h2o + CoA + NAD+ + FAD + cis-vaccenoyl CoA → acetyl-coa + H+ + NADH + FADH2 + 9e-hexadecenoyl coenzyme a  (mitochondrion)
   Genes: (Acadl or Acadvl) and Hadha and Hadhb

501. Beta oxidation fatty acid (FAOXC161_9Em)
   h2o + CoA + NAD+ + FAD + 9e-hexadecenoyl coenzyme a → acetyl-coa + H+ + NADH + FADH2 + cis-7-tetradecenoyl-CoA  (mitochondrion)
   Genes: (Acadvl or Acadl) and Hadha and Hadhb

502. Fatty Acid Beta Oxidation (C18:1->C16:1), Mitochondrial (FAOXC181C161m)
   h2o + CoA + NAD+ + FAD + cis-vaccenoyl CoA → acetyl-coa + H+ + NADH + FADH2 + hexadec-2-enoyl-CoA  (mitochondrion)
   Genes: (Acadl or Acadvl) and Hadha and Hadhb

503. carnitine fatty-acyl transferase (PTDCACRNCPT1)
   l-carnitine + pentadecanoyl coenzyme a ⇌ CoA + pendtadenoyl carnitine  (cytosol)
   Genes: Cpt1a or Cpt1b or Cpt1c

504. pentadecanoate transport into the mitochondria (PTDCACRNt)
   pendtadenoyl carnitine [cytosol] → pendtadenoyl carnitine [mitochondrion]
   Genes: Slc25a20

505. pentadecanoate transport into the mitochondria (PTDCACRNCPT2)
   CoA + pendtadenoyl carnitine → l-carnitine + pentadecanoyl coenzyme a  (mitochondrion)
   Genes: Cpt2

506. Malonylcoa->Malonylcarnitine (r0431)
   H+ + l-carnitine + malonyl coa c24h33n7o19p3s ⇌ CoA + Malonylcarnitine  (cytosol)
   Genes: Cpt1b or Cpt1a or Cpt1c or Cpt2

507. carnitine fatty-acyl transferase (RTOTAL2CRNCPT1)
   l-carnitine + rtotal2coa c ⇌ CoA + rtotal2crn  (cytosol)
   Genes: Cpt1c or Cpt1b or Cpt1a

508. R group transport into the mitochondria (RTOTAL2CRNt)
   rtotal2crn [cytosol] → rtotal2crn [mitochondrion]
   Genes: Slc25a20

509. R group transport into the mitochondria (RTOTAL2CRNCPT2)
   CoA + rtotal2crn → l-carnitine + rtotal2coa  (mitochondrion)
   Genes: Cpt2

510. carnitine fatty-acyl transferase (RTOTAL3CRNCPT1)
   l-carnitine + rtotal3coa c ⇌ CoA + rtotal3crn c  (cytosol)
   Genes: Cpt1c or Cpt1b or Cpt1a

511. R group transport into the mitochondria (RTOTAL3CRNt)
   rtotal3crn c [cytosol] → rtotal3crn c [mitochondrion]
   Genes: Slc25a20

512. R group transport into the mitochondria (RTOTAL3CRNCPT2)
   CoA + rtotal3crn c → l-carnitine + rtotal3coa c  (mitochondrion)
   Genes: Cpt2

513. carnitine fatty-acyl transferase (RTOTALCRNCPT1)
   rtotalcoa c + l-carnitine ⇌ CoA + rtotalcrn  (cytosol)
   Genes: Cpt1c or Cpt1b or Cpt1a

514. R group transport into the mitochondria (RTOTALCRNt)
   rtotalcrn [cytosol] → rtotalcrn [mitochondrion]
   Genes: Slc25a20

515. R group transport into the mitochondria (RTOTALCRNCPT2)
   CoA + rtotalcrn → l-carnitine + rtotalcoa  (mitochondrion)
   Genes: Cpt2

516. carnitine O-palmitoyltransferase (STRDNCCPT1)
   l-carnitine + stearidonyl coenzyme a ⇌ CoA + stearidonyl carnitine  (cytosol)
   Genes: Cpt1c or Cpt1b or Cpt1a

517. transport into the mitochondria (carnitine) (STRDNCCRNt)
   stearidonyl carnitine [cytosol] → stearidonyl carnitine [mitochondrion]
   Genes: Slc25a20

518. carnitine O-palmitoyltransferase (TETPENT3CPT1)
   l-carnitine + tetracosapentaenoyl coenzyme a, n-3 ⇌ CoA + tetracosapentaenoyl carnitine 3  (cytosol)
   Genes: Cpt1c or Cpt1b or Cpt1a

519. transport into the mitochondria (carnitine) (TETPENT3CRNt)
   tetracosapentaenoyl carnitine 3 [cytosol] → tetracosapentaenoyl carnitine 3 [mitochondrion]
   Genes: Slc25a20

520. carnitine transferase (TETPENT3CPT2)
   CoA + tetracosapentaenoyl carnitine 3 → l-carnitine + tetracosapentaenoyl coenzyme a, n-3  (mitochondrion)
   Genes: Cpt2

521. carnitine O-palmitoyltransferase (TETPENT6CPT1)
   l-carnitine + tetracosapentaenoyl coenzyme a, n-6 ⇌ CoA + tetracosapentaenoyl carnitine 6  (cytosol)
   Genes: Cpt1c or Cpt1b or Cpt1a

522. transport into the mitochondria (carnitine) (TETPENT6CRNt)
   tetracosapentaenoyl carnitine 6 [cytosol] → tetracosapentaenoyl carnitine 6 [mitochondrion]
   Genes: Slc25a20

523. carnitine transferase (TETPENT6CPT2)
   CoA + tetracosapentaenoyl carnitine 6 → l-carnitine + tetracosapentaenoyl coenzyme a, n-6  (mitochondrion)
   Genes: Cpt2

524. acyl-CoA dehydrogenase (n-6,C24:5) (ACOAD245n6m)
   FAD + tetracosapentaenoyl coenzyme a, n-6 → FADH2 + (6Z,9Z,12Z,15Z)-tetracosahexaenoyl-CoA  (mitochondrion)
   Genes: Acadvl

525. 3-hydroxyacyl-CoA dehydratase (n-6,C24:5) (3HAD245n6m)
   h2o + (6Z,9Z,12Z,15Z)-tetracosahexaenoyl-CoA ⇌ (S)-3-hydroxy-(6Z,9Z,12Z,15Z,18Z)-tetracosapentaenoyl-CoA  (mitochondrion)
   Genes: Hadha

526. 3-hydroxyacyl-CoA dehydrogenase (n-6,C24:5) (3HDH245n6m)
   NAD+ + (S)-3-hydroxy-(6Z,9Z,12Z,15Z,18Z)-tetracosapentaenoyl-CoA → H+ + NADH + (6Z,9Z,12Z,15Z,18Z)-3-oxotetracosapentaenoyl-CoA(4-)  (mitochondrion)
   Genes: Hadha

527. acetyl-CoA C-acyltransferase (n-6,C24:5) (ACACT245n6m)
   CoA + (6Z,9Z,12Z,15Z,18Z)-3-oxotetracosapentaenoyl-CoA(4-) → acetyl-coa + docosa-4,7,10,13,16-pentaenoyl coenzyme a  (mitochondrion)
   Genes: Acaa2 or Hadhb

528. acyl-CoA dehydrogenase (n-3,C22:5) (ACOAD225n3m)
   FAD + docosa-4,7,10,13,16-pentaenoyl coenzyme a → FADH2 + (2Z,4Z,7Z,10Z,13Z,16Z)-docosahexaenoyl-CoA  (mitochondrion)
   Genes: Acadvl

529. 2,4 Dienoyl-CoA reductase (n-3,C22:5) (DECR226n3m)
   H+ + NADPH + (2Z,4Z,7Z,10Z,13Z,16Z)-docosahexaenoyl-CoA ⇌ NADP+ + (3Z,7Z,10Z,13Z,16Z)-docosapentaenoyl-CoA  (mitochondrion)
   Genes: Decr1

530. Dodecenoyl-CoA isomerase (n-3,C22:5) (DDCI225n3m)
   2e,7z,10z,13z,16z-docosapentaenoyl-coa ⇌ (3Z,7Z,10Z,13Z,16Z)-docosapentaenoyl-CoA  (mitochondrion)
   Genes: Eci2 or Eci1

531. Beta oxidation of long chain fatty acid (FAOXC225_4Z_7Z_10Z_13Z_16Zm)
   h2o + CoA + NAD+ + NADPH + FAD + docosa-4,7,10,13,16-pentaenoyl coenzyme a → acetyl-coa + NADH + NADP+ + FADH2 + c20:4-coa  (mitochondrion)
   Genes: Acadvl and Hadha and Hadhb and Decr1 and (Eci1 or LOC100773350 or Eci2)

532. Beta Oxidation of Fatty Acid (FAOXC2251836m)
   2 h2o + 2 CoA + 2 NAD+ + docosa-4,7,10,13,16-pentaenoyl coenzyme a → 2 acetyl-coa + 2 H+ + 2 NADH + gamma-linolenoyl-coa  (mitochondrion)
   Genes: Acadm or Acads

533. Beta Oxidation of Long Chain Fatty Acid (FAOXC2252053m)
   h2o + CoA + NAD+ + o2 + docosa-4,7,10,13,16-pentaenoyl coenzyme a → acetyl-coa + H+ + NADH + hydrogen peroxide + timnodonyl coenzyme a  (mitochondrion)
   Genes: Acads or Acadm

534. Fatty Acid Beta Oxidation (C22:5->C22:6), Mitochondrial (FAOXC225C226m)
   FAD + docosa-4,7,10,13,16-pentaenoyl coenzyme a → FADH2 + 2,4,7,10,13,16-docosahexenoyl coenzyme a  (mitochondrion)
   Genes: Acadvl

535. Fatty Acid Beta Oxidation (C22:6->C22:5), Mitochondrial (FAOXC226C225m)
   H+ + NADPH + 2,4,7,10,13,16-docosahexenoyl coenzyme a → NADP+ + 3,7,10,13,16-docosapentenoyl coenzyme a  (mitochondrion)
   Genes: Decr1

536. Isomerization (C22:5), Mitochondrial (FAOXC225m)
   3,7,10,13,16-docosapentenoyl coenzyme a → 2,7,10,13,16-docosapentenoyl coenzyme a  (mitochondrion)
   Genes: Eci1

537. Fatty Acid Beta Oxidation (C22:5->C20:4), Mitochondrial (FAOXC225C204m)
   h2o + CoA + NAD+ + 2,7,10,13,16-docosapentenoyl coenzyme a → acetyl-coa + H+ + NADH + 5,8,11,14-eicosatetraenoyl coenzyme a  (mitochondrion)
   Genes: Hadha and Hadhb

538. Fatty Acid Beta Oxidation (C20:4->C18:4), Mitochondrial (FAOXC204C184m)
   h2o + CoA + NAD+ + FAD + 5,8,11,14-eicosatetraenoyl coenzyme a → acetyl-coa + H+ + NADH + FADH2 + (3Z,6Z,9Z,12Z)-octadecatetraenoyl-CoA  (mitochondrion)
   Genes: (Acadvl or Acadl) and Hadha and Hadhb

539. Enoyl Coenzyme A Hydratase (HMR_3422)
   10 h2o + 10 CoA + 10 NAD+ + 5 FAD + docosa-4,7,10,13,16-pentaenoyl coenzyme a → 11 acetyl-coa + 10 H+ + 10 NADH + 5 FADH2  (mitochondrion)
   Genes: Hsd17b10 or Acadvl or Acadl or Acadm or Echs1 or Hadhb or Acaa2 or Acad9

540. carnitine O-palmitoyltransferase (TETTET6CPT1)
   l-carnitine + tetracosatetraenoyl coenzyme a ⇌ CoA + tetracosatetraenoyl carnitine  (cytosol)
   Genes: Cpt1c or Cpt1b or Cpt1a

541. transport into the mitochondria (carnitine) (TETTET6CRNt)
   tetracosatetraenoyl carnitine [cytosol] → tetracosatetraenoyl carnitine [mitochondrion]
   Genes: Slc25a20

542. carnitine transferase (TETTET6CPT2)
   CoA + tetracosatetraenoyl carnitine → l-carnitine + tetracosatetraenoyl coenzyme a  (mitochondrion)
   Genes: Cpt2

543. acyl-CoA dehydrogenase (n-6,C24:4) (ACOAD244n6m)
   FAD + tetracosatetraenoyl coenzyme a → FADH2 + 2-trans-9,12,15,18-all-cis-tetracosapentaenoyl-coa  (mitochondrion)
   Genes: Acadvl

544. 3-hydroxyacyl-CoA dehydratase (n-6,C24:4) (3HAD244n6m)
   h2o + 2-trans-9,12,15,18-all-cis-tetracosapentaenoyl-coa ⇌ 3(s)-hydroxy-tetracosa-12,15,18,21-all-cis-tetraenoyl-coa  (mitochondrion)
   Genes: Hadha

545. 3-hydroxyacyl-CoA dehydrogenase (n-6,C24:4) (3HDH244n6m)
   NAD+ + 3(s)-hydroxy-tetracosa-12,15,18,21-all-cis-tetraenoyl-coa → H+ + NADH + 3-oxo-tetracosa-9,12,15,18-all-cis-tetraenoyl-coa  (mitochondrion)
   Genes: Hadha

546. acetyl-CoA C-acyltransferase (n-6,C24:4) (ACACT244n6m)
   CoA + 3-oxo-tetracosa-9,12,15,18-all-cis-tetraenoyl-coa → acetyl-coa + adrenyl coenzyme a  (mitochondrion)
   Genes: Acaa2 or Hadhb

547. acyl-CoA dehydrogenase (n-6,C22:4) (ACOAD224n6m)
   FAD + adrenyl coenzyme a → FADH2 + 2e,7z,10z,13z,16z-docosapentaenoyl-coa  (mitochondrion)
   Genes: Acadvl

548. 3-hydroxyacyl-CoA dehydratase (n-6,C22:4) (3HAD224n6m)
   h2o + 2e,7z,10z,13z,16z-docosapentaenoyl-coa ⇌ 3(s)-hydroxy-cis-15-tetracosaenoyl-coa  (mitochondrion)
   Genes: Hadha

549. 3-hydroxyacyl-CoA dehydrogenase (n-6,C22:4) (3HDH224n6m)
   NAD+ + 3(s)-hydroxy-cis-15-tetracosaenoyl-coa → H+ + NADH + 3-oxo-cis-15-tetracosaenoyl-coa  (mitochondrion)
   Genes: Hadha

550. acetyl-CoA C-acyltransferase (n-6,C22:4) (ACACT224n6m)
   CoA + 3-oxo-cis-15-tetracosaenoyl-coa → acetyl-coa + c20:4-coa  (mitochondrion)
   Genes: Acaa2 or Hadhb

551. Beta oxidation of long chain fatty acid (FAOXC2242046m)
   h2o + CoA + NAD+ + FAD + adrenyl coenzyme a → acetyl-coa + H+ + NADH + FADH2 + c20:4-coa  (mitochondrion)
   Genes: Acadvl and Hadha and Hadhb

552. Enoyl Coenzyme A Hydratase (HMR_3421)
   10 h2o + 10 CoA + 10 NAD+ + 6 FAD + adrenyl coenzyme a → 11 acetyl-coa + 10 H+ + 10 NADH + 6 FADH2  (mitochondrion)
   Genes: Hsd17b10 or Acadvl or Acadl or Acadm or Echs1 or Hadhb or Acaa2 or Acad9

553. carnitine O-palmitoyltransferase (TMNDNCCPT1)
   l-carnitine + timnodonyl coenzyme a ⇌ CoA + O-timnodonyl-L-carnitine  (cytosol)
   Genes: Cpt1b or Cpt1a or Cpt1c or Cpt2

554. transport into the mitochondria (carnitine) (TMNDNCCRNt)
   O-timnodonyl-L-carnitine [cytosol] → O-timnodonyl-L-carnitine [mitochondrion]
   Genes: Slc25a20

555. Production of Myristoylcarnitine (TTDCPT1)
   l-carnitine + tetradecanoyl-coa (n-c14:0coa) ⇌ CoA + tetradecanoylcarnitine  (cytosol)
   Genes: Cpt1b or Cpt1a or Cpt1c or Cpt2

556. transport into the mitochondria (carnitine) (TTDCRNt)
   tetradecanoylcarnitine [cytosol] → tetradecanoylcarnitine [mitochondrion]
   Genes: Slc25a20

557. acyl-CoA thioesterase (C18:32) (HMR_0350)
   h2o + (9Z,12Z,15Z-Octadecatrienoyl) coenzyme A → H+ + CoA + alpha-linolenic acid, c18:3, n-3  (cytosol)
   Genes: Acot7 or Acot11 or Acot13 or LOC100773433

558. fatty-acid--CoA ligase (FACOAL1832), EC 6.2.1.3
   atp c10h12n5o13p3 + CoA + alpha-linolenic acid, c18:3, n-3 → amp c10h12n5o7p + diphosphate + (9Z,12Z,15Z-Octadecatrienoyl) coenzyme A  (cytosol)
   Genes: Acsl1 or Acsl3 or Acsbg1 or Acsl4 or Acsl6 or LOC100772169 or Acsbg2 or Acsl5 or LOC100773414 or Slc27a3

559. HMR 2472 (HMR_2472)
   H+ + o2 + NADPH + (9Z,12Z,15Z-Octadecatrienoyl) coenzyme A → 2 h2o + NADP+ + stearidonyl coenzyme a  (cytosol)
   Genes: Fads2 or Fads1 or Fads3

560. fatty-acid--CoA ligase (FACOAL184)
   atp c10h12n5o13p3 + CoA + stearidonic acid c18:4, n-3 ⇌ amp c10h12n5o7p + diphosphate + stearidonyl coenzyme a  (cytosol)
   Genes: Acsl1 or Acsl3 or Acsbg1 or Acsl4 or Acsl6 or LOC100772169 or Acsbg2 or Acsl5 or LOC100773414 or Slc27a3

561. acyl-CoA thioesterase (C18:4) (HMR_0354)
   h2o + stearidonyl coenzyme a → H+ + CoA + stearidonic acid c18:4, n-3  (cytosol)
   Genes: Acot7 or Acot11 or Acot13 or LOC100773433

562. Long-Chain-Fatty-Acid---Coa Ligase (r1254)
   atp c10h12n5o13p3 + 8 H+ + CoA + stearidonic acid c18:4, n-3 → amp c10h12n5o7p + diphosphate + stearoyl-coa (n-c18:0coa)  (cytosol)
   Genes: Slc27a1 or Slc27a4 or Acsl4 or Acsl3 or Acsbg2 or Slc27a2 or Acsl1 or Acsl6 or Acsl5 or Acsbg1 or Slc27a3

563. Stearoyl Coenzyme A 9-Desaturase (HMR_2296)
   H+ + o2 + NADPH + stearoyl-coa (n-c18:0coa) → 2 h2o + NADP+ + (7Z)-octadecenoyl-CoA  (cytosol)
   Genes: LOC100750890 or Scd5

564. Palmitoyl Coenzyme A Hydrolase (HMR_0272)
   h2o + (7Z)-octadecenoyl-CoA → H+ + CoA + 7z-octadecenoic acid  (cytosol)
   Genes: LOC100753222 or LOC100753824 or Acot7 or Baat or LOC100756541 or Them5 or Them4 or LOC100772859 or LOC100773433 or LOC118238884